Pathway: Benzoate degradation - Halomonas sp. A020
KEGG pathway haaz00362
Organism: Halomonas sp. A020 (Prokaryotes > Bacteria > other Gammaproteobacteria > Halomonas)
Derived from the reference map by orthology, which does not show that the pathway is active here.
Class: Metabolism > Xenobiotics biodegradation and metabolism

Catechol ortho-cleavage, catechol => 3-oxoadipate (module M00568, complete in this genome)
1) Catechol => cis,cis-Muconate. Catechol + Oxygen <=> cis,cis-Muconate (R00817, EC 1.13.11.1). Catalysed by catechol 1,2-dioxygenase: HaloA020_08450, HaloA020_08510.
2) cis,cis-Muconate <=> (S)-5-Oxo-2,5-dihydrofuran-2-acetate (R06989, EC 5.5.1.1). Catalysed by muconate cycloisomerase: HaloA020_08530.
3) (S)-5-Oxo-2,5-dihydrofuran-2-acetate <=> 2-Oxo-2,3-dihydrofuran-5-acetate (R06990, EC 5.3.3.4). Catalysed by muconolactone D-isomerase: catC (HaloA020_08520).
4) 2-Oxo-2,3-dihydrofuran-5-acetate => 3-Oxoadipate. 2-Oxo-2,3-dihydrofuran-5-acetate + H2O <=> 3-Oxoadipate (R02991, EC 3.1.1.24). Catalysed by 3-oxoadipate enol-lactonase / 4-carboxymuconolactone decarboxylase: HaloA020_10560.

Further reactions
  3-Oxoadipyl-CoA => Succinyl-CoA + Acetyl-CoA. Succinyl-CoA + Acetyl-CoA <=> CoA + 3-Oxoadipyl-CoA (R00829, EC 2.3.1.16, 2.3.1.174). Catalysed by acetyl-CoA acyltransferase: fadA (HaloA020_25050); 3-oxoadipyl-CoA thiolase: HaloA020_10570.
  3-Oxoadipate => Succinyl-CoA. 3-Oxoadipate + Acetyl-CoA <=> Acetoacetate + Succinyl-CoA (R13360, EC 2.3.1.318). Catalysed by 3-oxoadipate:acetyl-CoA acetyltransferase: HaloA020_08610.
  3,4-Dihydroxybenzoate => 3-Carboxy-cis,cis-muconate. 3,4-Dihydroxybenzoate + Oxygen <=> 3-Carboxy-cis,cis-muconate (R01631, EC 1.13.11.3). Catalysed by protocatechuate 3,4-dioxygenase, alpha subunit: pcaG (HaloA020_10540); protocatechuate 3,4-dioxygenase, beta subunit: pcaH (HaloA020_10550).
  3-Carboxy-cis,cis-muconate => 2-Carboxy-2,5-dihydro-5-oxofuran-2-acetate. 2-Carboxy-2,5-dihydro-5-oxofuran-2-acetate <=> 3-Carboxy-cis,cis-muconate (R03307, EC 5.5.1.2). Catalysed by 3-carboxy-cis,cis-muconate cycloisomerase: HaloA020_10600.
  2-Carboxy-2,5-dihydro-5-oxofuran-2-acetate <=> 2-Oxo-2,3-dihydrofuran-5-acetate. 2-Carboxy-2,5-dihydro-5-oxofuran-2-acetate <=> 2-Oxo-2,3-dihydrofuran-5-acetate + CO2 (R03470, EC 4.1.1.44). Catalysed by 3-oxoadipate enol-lactonase / 4-carboxymuconolactone decarboxylase: HaloA020_10560.
  4-Hydroxybenzoate <=> 3,4-Dihydroxybenzoate. 4-Hydroxybenzoate + Oxygen + NADPH + H+ <=> 3,4-Dihydroxybenzoate + NADP+ + H2O (R01298, EC 1.14.13.2). Catalysed by p-hydroxybenzoate 3-monooxygenase: HaloA020_10440.
  Pimeloyl-CoA => 6-Carboxyhex-2-enoyl-CoA. Pimeloyl-CoA + NAD+ <=> 6-Carboxyhex-2-enoyl-CoA + NADH + H+ (R05311, EC 1.3.1.62). Catalysed by pimeloyl-CoA dehydrogenase large subunit: HaloA020_28430; pimeloyl-CoA dehydrogenase small subunit: HaloA020_28420.
  3-Hydroxypimeloyl-CoA => 3-Oxopimeloyl-CoA. 3-Hydroxypimeloyl-CoA + NAD+ <=> 3-Oxopimeloyl-CoA + NADH + H+ (R05305, EC 1.1.1.35). Catalysed by 3-hydroxyacyl-CoA dehydrogenase / enoyl-CoA hydratase / 3-hydroxybutyryl-CoA epimerase / enoyl-CoA isomerase: fadB (HaloA020_25040); 3-hydroxyacyl-CoA dehydrogenase: HaloA020_28440.
  3-Oxopimeloyl-CoA => Glutaryl-CoA. 3-Oxopimeloyl-CoA + CoA <=> Glutaryl-CoA + Acetyl-CoA (R05586, EC 2.3.1.16). Catalysed by acetyl-CoA acyltransferase: fadA.
  Glutaryl-CoA => Crotonoyl-CoA. Glutaryl-CoA + Electron-transferring flavoprotein <=> Crotonoyl-CoA + Reduced electron-transferring flavoprotein + CO2 (R02488, EC 1.3.8.6). Catalysed by glutaryl-CoA dehydrogenase: HaloA020_18760.
  Crotonoyl-CoA => (S)-3-Hydroxybutanoyl-CoA. (S)-3-Hydroxybutanoyl-CoA <=> Crotonoyl-CoA + H2O (R03026, EC 4.2.1.17). Catalysed by 3-hydroxyacyl-CoA dehydrogenase / enoyl-CoA hydratase / 3-hydroxybutyryl-CoA epimerase / enoyl-CoA isomerase: fadB.
  (S)-3-Hydroxybutanoyl-CoA => Acetoacetyl-CoA. (S)-3-Hydroxybutanoyl-CoA + NADP+ <=> Acetoacetyl-CoA + NADPH + H+ (R01976, EC 1.1.1.157). Catalysed by 3-hydroxybutyryl-CoA dehydrogenase: hbd (HaloA020_21270), HaloA020_28330.
  Acetoacetyl-CoA => Acetyl-CoA. 2 Acetyl-CoA <=> CoA + Acetoacetyl-CoA (R00238, EC 2.3.1.16, 2.3.1.9). Catalysed by acetyl-CoA C-acetyltransferase: atoB (HaloA020_15270), HaloA020_24780, HaloA020_24960; acetyl-CoA acyltransferase: fadA.
  Glutaconyl-1-CoA => Crotonoyl-CoA. Glutaconyl-1-CoA <=> Crotonoyl-CoA + CO2 (R03028, EC 1.3.8.6, 7.2.4.5). Catalysed by carboxybiotin decarboxylase: oadB (HaloA020_19060).
  Benzoate => (1R,6S)-1,6-Dihydroxycyclohexa-2,4-diene-1-carboxylate. Benzoate + NADH + H+ + Oxygen <=> (1R,6S)-1,6-Dihydroxycyclohexa-2,4-diene-1-carboxylate + NAD+ (R05621, EC 1.14.12.10). Catalysed by benzoate/toluate 1,2-dioxygenase subunit alpha: HaloA020_08440, HaloA020_08500; benzoate/toluate 1,2-dioxygenase subunit beta: HaloA020_08430, HaloA020_08490; benzoate/toluate 1,2-dioxygenase reductase component: HaloA020_08480.
  (1R,6S)-1,6-Dihydroxycyclohexa-2,4-diene-1-carboxylate => Catechol. (1R,6S)-1,6-Dihydroxycyclohexa-2,4-diene-1-carboxylate + NAD+ <=> Catechol + NADH + CO2 + H+ (R00813, EC 1.3.1.25). Catalysed by dihydroxycyclohexadiene carboxylate dehydrogenase: HaloA020_08470.
  Benzoate => (1R,6S)-1,6-Dihydroxycyclohexa-2,4-diene-1-carboxylate. Benzoate + NADPH + H+ + Oxygen <=> (1R,6S)-1,6-Dihydroxycyclohexa-2,4-diene-1-carboxylate + NADP+ (R05622, EC 1.14.12.10). Catalysed by benzoate/toluate 1,2-dioxygenase subunit alpha: HaloA020_08440, HaloA020_08500; benzoate/toluate 1,2-dioxygenase subunit beta: HaloA020_08430, HaloA020_08490; benzoate/toluate 1,2-dioxygenase reductase component: HaloA020_08480.

Modules complete in this genome
  Benzoate degradation, benzoate => catechol / methylbenzoate => methylcatechol (M00551)
  Catechol ortho-cleavage, catechol => 3-oxoadipate (M00568)
